De Novo Triacylglycerol Biosynthesis TG(20:4(8Z,11Z,14Z,17Z)/22:1(13Z)/22:2(13Z,16Z)) (SMP0092170, PW093191)

Organism: Rattus norvegicus
Category: Metabolic

Summary:
A triglyceride (TG, triacylglycerol, TAG, or triacylglyceride) is an ester derived from glycerol and three fatty acids. Triglycerides are the main constituents of body fat in humans and other animals, as well as vegetable fat. They are also present in the blood to enable the bidirectional transference of adipose fat and blood glucose from the liver, and are a major component of human skin oils (Wikipedia). De novo biosynthesis of triglycerides is also known as the phosphatidic acid pathway, and it is mainly associated with the liver and adipose tissue. All membrane-localized enzymes are coloured dark green in the image. First, dihydroxyacetone phosphate (or glycerone phosphate) from glycolysis is used by the cytosolic enzyme glycerol-3-phosphate dehydrogenase [NAD(+)] to synthesize sn-glycerol 3-phosphate. Second, the mitochondrial outer membrane enzyme glycerol-3-phosphate acyltransferase esterifies an acyl-group to the sn-1 position of sn-glycerol 3-phosphate to form 1-acyl-sn-glycerol 3-phosphate (lysophosphatidic acid or LPA). The next three steps are localized to the endoplasmic reticulum membrane. The enzyme 1-acyl-sn-glycerol-3-phosphate acyltransferase converts LPA into phosphatidic acid (1,2-diacyl-sn-glycerol 3-phosphate) by esterifying an acyl-group to the sn-2 position of the glycerol backbone. Next, magnesium-dependent phosphatidate phosphatase catalyzes the conversion of phosphatidic acid into diacylglycerol. Last, the enzyme diacylglycerol O-acyltransferase synthesizes triacylglycerol from diacylglycerol and a fatty acyl-CoA.

Steps:
1. NADH + Dihydroxyacetone phosphate + Hydrogen Ion => NAD + Glycerol 3-phosphate; catalyst: Glycerol-3-phosphate dehydrogenase [NAD(+)], cytoplasmic (Gpd1l)
2. Eicosatetraenoyl-CoA + Glycerol 3-phosphate => Coenzyme A + LPA(20:4(8Z,11Z,14Z,17Z)/0:0); catalyst: Glycerol-3-phosphate acyltransferase 2, mitochondrial (Gpat2)
3. Transport: LPA(20:4(8Z,11Z,14Z,17Z)/0:0) [Mitochondrial Outer Membrane] => LPA(20:4(8Z,11Z,14Z,17Z)/0:0) [Endoplasmic Reticulum Membrane]
4. LPA(20:4(8Z,11Z,14Z,17Z)/0:0) + Erucoyl-CoA => Coenzyme A + PA(20:4(8Z,11Z,14Z,17Z)/22:1(13Z)); catalyst: 1-acylglycerol-3-phosphate O-acyltransferase 1
5. Water + PA(20:4(8Z,11Z,14Z,17Z)/22:1(13Z)) => Phosphate + DG(20:4(8Z,11Z,14Z,17Z)/22:1(13Z)/0:0); catalyst: Lipin 2
6. Docosadienoyl-CoA + DG(20:4(8Z,11Z,14Z,17Z)/22:1(13Z)/0:0) => Coenzyme A + TG(20:4(8Z,11Z,14Z,17Z)/22:1(13Z)/22:2(13Z,16Z)); catalyst: Diacylglycerol O-acyltransferase (Dgat1)

Linked pathways:
Glycolysis via Dihydroxyacetone phosphate

Proteins:
Glycerol-3-phosphate dehydrogenase [NAD(+)] (Gpd1l, D3ZAP9); Glycerol-3-phosphate acyltransferase 2, mitochondrial (Gpat2, D3ZI76); 1-acylglycerol-3-phosphate O-acyltransferase 1; Lipin 2; Diacylglycerol O-acyltransferase 1 (Dgat1, Q9ERM3)

Metabolites:
Coenzyme A; DG(20:4(8Z,11Z,14Z,17Z)/22:1(13Z)/0:0); Dihydroxyacetone phosphate; Docosadienoyl-CoA; Eicosatetraenoyl-CoA; Erucoyl-CoA; Glycerol 3-phosphate; Hydrogen Ion; LPA(20:4(8Z,11Z,14Z,17Z)/0:0); NAD; NADH; PA(20:4(8Z,11Z,14Z,17Z)/22:1(13Z)); Phosphate; TG(20:4(8Z,11Z,14Z,17Z)/22:1(13Z)/22:2(13Z,16Z)); Water